A KEGG organism pathway
Organism: Faecalibacterium prausnitzii L2-6 (Prokaryotes > Bacteria > Clostridia > Faecalibacterium)
Genes are placed on KEGG's reference pathway by orthology. The organism may not use every step.

[Reaction sequence 1]
Step 1: Pantothenate => D-4'-Phosphopantothenate. ATP + Pantothenate <=> ADP + D-4'-Phosphopantothenate (R03018, EC 2.7.1.33). Catalysed by type III pantothenate kinase: FP2_20540, FP2_25870.
Step 2: D-4'-Phosphopantothenate => (R)-4'-Phosphopantothenoyl-L-cysteine. CTP + D-4'-Phosphopantothenate + L-Cysteine <=> CMP + Diphosphate + (R)-4'-Phosphopantothenoyl-L-cysteine (R04231, EC 6.3.2.5). Catalysed by phosphopantothenoylcysteine decarboxylase / phosphopantothenate---cysteine ligase: FP2_25850.
Step 3: (R)-4'-Phosphopantothenoyl-L-cysteine => Pantetheine 4'-phosphate. (R)-4'-Phosphopantothenoyl-L-cysteine <=> Pantetheine 4'-phosphate + CO2 (R03269, EC 4.1.1.36). Catalysed by phosphopantothenoylcysteine decarboxylase / phosphopantothenate---cysteine ligase: FP2_25850.
Step 4: Pantetheine 4'-phosphate <=> Dephospho-CoA. ATP + Pantetheine 4'-phosphate <=> Diphosphate + Dephospho-CoA (R03035, EC 2.7.7.3). Catalysed by pantetheine-phosphate adenylyltransferase: FP2_20610.
Step 5: Dephospho-CoA => CoA. ATP + Dephospho-CoA <=> ADP + CoA (R00130, EC 2.7.1.24). Catalysed by dephospho-CoA kinase: FP2_08230.

[Further reactions]
2-Dehydropantoate <=> (R)-Pantoate. (R)-Pantoate + NADP+ <=> 2-Dehydropantoate + NADPH + H+ (R02472, EC 1.1.1.169). Catalysed by 2-dehydropantoate 2-reductase: FP2_18830, FP2_20430.
L-Valine <=> 3-Methyl-2-oxobutanoic acid. L-Valine + 2-Oxoglutarate <=> 3-Methyl-2-oxobutanoic acid + L-Glutamate (R01214, EC 2.6.1.42). Catalysed by branched-chain amino acid aminotransferase: FP2_28020.
Pantetheine 4'-phosphate <=> Dephospho-CoA. Dephospho-CoA + H2O <=> Pantetheine 4'-phosphate + AMP (R03036, EC 3.6.1.9). Catalysed by nucleoside triphosphate diphosphatase: FP2_10070.
CoA + Apo-[acyl-carrier protein] => Acyl-carrier protein + Adenosine 3',5'-bisphosphate. CoA + Apo-[acyl-carrier protein] <=> Adenosine 3',5'-bisphosphate + Acyl-carrier protein (R01625, EC 2.7.8.7). Catalysed by holo-[acyl-carrier protein] synthase: FP2_22880.
Pyruvate => (S)-2-Acetolactate. (S)-2-Acetolactate + CO2 <=> 2 Pyruvate (R00226, EC 2.2.1.6). Catalysed by acetolactate synthase I/II/III large subunit: FP2_25730, FP2_31050; acetolactate synthase I/III small subunit: FP2_25740.
(S)-2-Acetolactate => (R)-2,3-Dihydroxy-3-methylbutanoate. (R)-2,3-Dihydroxy-3-methylbutanoate + NADP+ <=> (S)-2-Acetolactate + NADPH + H+ (R04439, EC 1.1.1.86). Catalysed by ketol-acid reductoisomerase: FP2_25750.
(R)-2,3-Dihydroxy-3-methylbutanoate => 3-Methyl-2-oxobutanoic acid. (R)-2,3-Dihydroxy-3-methylbutanoate <=> 3-Methyl-2-oxobutanoic acid + H2O (R04441, EC 4.2.1.9). Catalysed by dihydroxy-acid dehydratase: FP2_24910, FP2_25760.
Pantetheine => Pantetheine 4'-phosphate. ATP + Pantetheine <=> ADP + Pantetheine 4'-phosphate (R02971, EC 2.7.1.33). Catalysed by type III pantothenate kinase: FP2_20540, FP2_25870.
N-((R)-Pantothenoyl)-L-cysteine => (R)-4'-Phosphopantothenoyl-L-cysteine. ATP + N-((R)-Pantothenoyl)-L-cysteine <=> ADP + (R)-4'-Phosphopantothenoyl-L-cysteine (R04391, EC 2.7.1.33). Catalysed by type III pantothenate kinase: FP2_20540, FP2_25870.

[Compounds on the reference map, across all species]
CoA; Pyruvate; L-Aspartate; Adenosine 3',5'-bisphosphate; L-Cysteine; beta-Alanine; Uracil; 3-Methyl-2-oxobutanoic acid; L-Valine; Acyl-carrier protein; 5,6-Dihydrouracil; (R)-Pantoate; Spermine; Pantetheine; Pantothenate; Dephospho-CoA; 2-Dehydropantoate; (R)-4-Dehydropantoate; (R)-3,3-Dimethylmalate; Pantetheine 4'-phosphate; 3-Ureidopropionate; D-4'-Phosphopantothenate; Apo-[acyl-carrier protein]; N-((R)-Pantothenoyl)-L-cysteine; (R)-2,3-Dihydroxy-3-methylbutanoate; (R)-4'-Phosphopantothenoyl-L-cysteine; 3-Aminopropanal; Pantothenol; (S)-2-Acetolactate; (R)-4-Phosphopantoate

This pathway is Pantothenate and CoA biosynthesis - Faecalibacterium prausnitzii L2-6.
KEGG pathway fpr00770
Class: Metabolism > Metabolism of cofactors and vitamins

[Modules complete in this genome]
Valine/isoleucine biosynthesis, pyruvate => valine / 2-oxobutanoate => isoleucine (M00019)
Coenzyme A biosynthesis, pantothenate => CoA (M00120)

[Related pathways]
Glycolysis / Gluconeogenesis; Pyrimidine metabolism; Alanine, aspartate and glutamate metabolism; Cysteine and methionine metabolism; Arginine and proline metabolism; Propanoate metabolism
